iMT1026 (desmondlun/MOST): Fructose and Mannose Metabolism
Organism: an organism or community that the file does not name
9 reactions.

- ATP + D-Fructose 1-phosphate → H+ + ADP + D-Fructose 1,6-bisphosphate in the cytosol. fructose-1-phosphate kinase (EC 2.7.1.56), no gene assigned.
- H+ + GTP + D-Mannose 1-phosphate → Diphosphate + GDP-D-mannose in the cytosol. mannose-1-phosphate guanylyltransferase (EC 2.7.7.13), no gene assigned.
- D-Mannose 1-phosphate ⇌ D-Mannose 6-phosphate in the cytosol. phosphomannomutase (EC 5.4.2.8), no gene assigned.
- H+ + NADPH + D-Mannose 6-phosphate → NADP + D-Mannitol 1-phosphate in the cytosol. mannose 6-phosphate reductase, no gene assigned.
- H2O + D-Mannitol 1-phosphate → Phosphate + D-Mannitol in the cytosol. mannose-1-phosphate phosphatase, no gene assigned.
- NAD+ + D-Mannitol → H+ + NADH + D-Mannose in the cytosol. mannitol dehydrogenase, no gene assigned.
- D-Mannose 6-phosphate ⇌ D-Fructose 6-phosphate in the cytosol. mannose-6-phosphate isomerase (EC 5.3.1.8), no gene assigned.
- ATP + D-Fructose 6-phosphate → H+ + ADP + beta-D-Fructose 2,6-bisphosphate in the cytosol. 6-phosphofructo-2-kinase (EC 2.7.1.105), no gene assigned.
- H2O + beta-D-Fructose 2,6-bisphosphate → Phosphate + D-Fructose 6-phosphate in the cytosol. Fructose-2,6-bisphosphate 2-phosphatase (EC 3.1.3.46), no gene assigned.